De Novo Triacylglycerol Biosynthesis TG(a-25:0/i-18:0/13:0) (SMP0039434, PW040338)

Organism: Homo sapiens
Category: Metabolic

Reactions
1. NADH + Dihydroxyacetone phosphate + Hydrogen Ion => NAD + Glycerol 3-phosphate; enzyme: Glycerol-3-phosphate dehydrogenase [NAD(+)], cytoplasmic (GPD1)
2. Anteisopentacosanoyl-CoA + Glycerol 3-phosphate => Coenzyme A + LPA(a-25:0/0:0); enzyme: Glycerol-3-phosphate acyltransferase 1, mitochondrial (GPAM)
3. LPA(a-25:0/0:0) + Isooctadecanoyl-CoA => Coenzyme A + PA(a-25:0/i-18:0); enzyme: 1-acyl-sn-glycerol-3-phosphate acyltransferase alpha (AGPAT1)
4. PA(a-25:0/i-18:0) + Water => DG(a-25:0/i-18:0/0:0) + Phosphate; enzyme: Phosphatidate phosphatase LPIN1 (LPIN1)
5. Tridecanoyl-CoA + DG(a-25:0/i-18:0/0:0) => Coenzyme A + TG(a-25:0/i-18:0/13:0); enzyme: Diacylglycerol O-acyltransferase 1 (DGAT1)

Linked pathways
Glycolysis via Dihydroxyacetone phosphate

Proteins
Glycerol-3-phosphate acyltransferase 1, mitochondrial (GPAM, Q9HCL2); Glycerol-3-phosphate dehydrogenase [NAD(+)], cytoplasmic (GPD1, P21695); 1-acyl-sn-glycerol-3-phosphate acyltransferase alpha (AGPAT1, Q99943); Diacylglycerol O-acyltransferase 1 (DGAT1, O75907); Phosphatidate phosphatase LPIN1 (LPIN1, Q14693)

Metabolites
Anteisopentacosanoyl-CoA; Coenzyme A; DG(a-25:0/i-18:0/0:0); Dihydroxyacetone phosphate; Glycerol 3-phosphate; Hydrogen Ion; Isooctadecanoyl-CoA; LPA(a-25:0/0:0); NAD; NADH; PA(a-25:0/i-18:0); Phosphate; TG(a-25:0/i-18:0/13:0); Tridecanoyl-CoA; Water

Description
A triglyceride (TG, triacylglycerol, TAG, or triacylglyceride) is an ester derived from glycerol and three fatty acids. Triglycerides are the main constituents of body fat in humans and other animals, as well as vegetable fat. They are also present in the blood to enable the bidirectional transference of adipose fat and blood glucose from the liver, and are a major component of human skin oils. (Wikipedia) De novo biosynthesis of triglycerides is also known as the phosphatidic acid pathway, and it is mainly associated with the liver and adipose tissue. All membrane-localized enzymes are coloured dark green in the image. First, dihydroxyacetone phosphate (or glycerone phosphate) from glycolysis is used by the cytosolic enzyme glycerol-3-phosphate dehydrogenase [NAD(+)] to synthesize sn-glycerol 3-phosphate. Second, the mitochondrial outer membrane enzyme glycerol-3-phosphate acyltransferase esterifies an acyl-group to the sn-1 position of sn-glycerol 3-phosphate to form 1-acyl-sn-glycerol 3-phosphate (lysophosphatidic acid or LPA). The next three steps are localized to the endoplasmic reticulum membrane. The enzyme 1-acyl-sn-glycerol-3-phosphate acyltransferase converts LPA into phosphatidic acid (1,2-diacyl-sn-glycerol 3-phosphate) by esterifying an acyl-group to the sn-2 position of the glycerol backbone. Next, magnesium-dependent phosphatidate phosphatase catalyzes the conversion of phosphatidic acid into diacylglycerol. Last, the enzyme diacylglycerol O-acyltransferase synthesizes triacylglycerol from diacylglycerol and a fatty acyl-CoA.

References
PMID 18238778, PMID 21873652, PMID 16214399, PMID 8944226, PMID 24549054, PMID 7772607, PMID 14702039, PMID 17974005